Cardiolipin Biosynthesis CL(20:4(5Z,8Z,11Z,14Z)/18:2(9Z,12Z)/18:4(6Z,9Z,12Z,15Z)/18:4(6Z,9Z,12Z,15Z)) (SMP0242947)

Organism: Homo sapiens
Category: Metabolite Pathway / Metabolic

Summary
Cardiolipin (CL) is an important component of the inner mitochondrial membrane where it constitutes about 20% of the total lipid composition. It is essential for the optimal function of numerous enzymes that are involved in mitochondrial energy metabolism (Wikipedia). Cardiolipin biosynthesis occurs mainly in the mitochondria, but there also exists an alternative synthesis route for CDP-diacylglycerol that takes place in the endoplasmic reticulum. This second route may supplement this pathway. All membrane-localized enzymes are coloured dark green in the image. First, dihydroxyacetone phosphate (or glycerone phosphate) from glycolysis is used by the cytosolic enzyme glycerol-3-phosphate dehydrogenase [NAD(+)] to synthesize sn-glycerol 3-phosphate. Second, the mitochondrial outer membrane enzyme glycerol-3-phosphate acyltransferase esterifies an acyl-group to the sn-1 position of sn-glycerol 3-phosphate to form 1-acyl-sn-glycerol 3-phosphate (lysophosphatidic acid or LPA). Third, the enzyme 1-acyl-sn-glycerol-3-phosphate acyltransferase converts LPA into phosphatidic acid (PA or 1,2-diacyl-sn-glycerol 3-phosphate) by esterifying an acyl-group to the sn-2 position of the glycerol backbone. PA is then transferred to the inner mitochondrial membrane to continue cardiolipin synthesis. Fourth, magnesium-dependent phosphatidate cytidylyltransferase catalyzes the conversion of PA into CDP-diacylglycerol. Fifth, CDP-diacylglycerol--glycerol-3-phosphate 3-phosphatidyltransferase synthesizes phosphatidylglycerophosphate (PGP). Sixth, phosphatidylglycerophosphatase and protein-tyrosine phosphatase dephosphorylates PGP to form phosphatidylglycerol (PG). Last, cardiolipin synthase catalyzes the synthesis of cardiolipin by transferring a phosphatidyl group from a second CDP-diacylglycerol to PG. It requires a divalent metal cation cofactor.

Proteins
Glycerol-3-phosphate dehydrogenase [NAD(+)], cytoplasmic (GPD1, P21695); 1-Acyl-sn-glycerol-3-phosphate acyltransferase epsilon (AGPAT5, Q9NUQ2); Phosphatidate cytidylyltransferase 2 (CDS2, O95674); CDP-diacylglycerol--glycerol-3-phosphate 3-phosphatidyltransferase, mitochondrial (PGS1, Q32NB8); Phosphatidylglycerophosphatase and protein-tyrosine phosphatase 1 (PTPMT1, Q8WUK0); Cardiolipin synthase (CRLS1, Q9UJA2); Glycerol-3-phosphate acyltransferase

Genes in the diagram
GPAM

Metabolites
Arachidonyl-CoA; CDP-DG(20:4(5Z,8Z,11Z,14Z)/18:2(9Z,12Z)); Coenzyme A; Cytidine monophosphate; Cytidine triphosphate; Dihydroxyacetone phosphate; Glycerol 3-phosphate; Hydrogen Ion; Linoleoyl-CoA; LysoPA(20:4(5Z,8Z,11Z,14Z)/0:0); NAD; NADH; PA(20:4(5Z,8Z,11Z,14Z)/18:2(9Z,12Z)); PG(16:0/16:0); PGP(20:4(5Z,8Z,11Z,14Z)/18:2(9Z,12Z)); Phosphate; Pyrophosphate; Water

Reactions among these elements
1. Dihydroxyacetone phosphate + NADH => Glycerol 3-phosphate + NAD; catalysed by Glycerol-3-phosphate dehydrogenase [NAD(+)], cytoplasmic (GPD1)
2. Arachidonyl-CoA + Glycerol 3-phosphate => Coenzyme A + LysoPA(20:4(5Z,8Z,11Z,14Z)/0:0); catalysed by Glycerol-3-phosphate acyltransferase (GPAM)
3. LysoPA(20:4(5Z,8Z,11Z,14Z)/0:0) + Linoleoyl-CoA => PA(20:4(5Z,8Z,11Z,14Z)/18:2(9Z,12Z)) + Coenzyme A; catalysed by 1-Acyl-sn-glycerol-3-phosphate acyltransferase epsilon (AGPAT5)
4. Cytidine triphosphate + PA(20:4(5Z,8Z,11Z,14Z)/18:2(9Z,12Z)) => Pyrophosphate + CDP-DG(20:4(5Z,8Z,11Z,14Z)/18:2(9Z,12Z)); catalysed by Phosphatidate cytidylyltransferase 2 (CDS2)
5. CDP-DG(20:4(5Z,8Z,11Z,14Z)/18:2(9Z,12Z)) + Glycerol 3-phosphate => PGP(20:4(5Z,8Z,11Z,14Z)/18:2(9Z,12Z)) + Cytidine monophosphate; catalysed by CDP-diacylglycerol--glycerol-3-phosphate 3-phosphatidyltransferase, mitochondrial (PGS1)

References
PMID 16678169, PMID 21173190, PMID 22409430, PMID 18238778, PMID 24549054, PMID 7772607, PMID 14702039, PMID 17974005